One subsystem of AGORA2 Escherichia coli O157 H7 str LSU 61, a genome-scale metabolic model of Escherichia coli O157 H7 str LSU 61, version 2.01: 14 reactions and 15 genes.

1. Erythrose 4-phosphate dehydrogenase, EC 1.2.1.72
   D-Erythrose 4-phosphate + H2O + NAD+ <-> 4-Phospho-D-erythronate + 2 H+ + NADH  (cytosol)
   Genes: (ECOSU61_RS21385 or ECOSU61_RS00820) or ECOSU61_RS15540

2. Erythronate 4-phosphate (4per) dehydrogenase, EC 1.1.1.290
   4-Phospho-D-erythronate + NAD+ <-> H+ + NADH + 2-Oxo-3-hydroxy-4-phosphobutanoate  (cytosol)
   Genes: 926032.3.1052_3.peg

3. O-Phospho-4-hydroxy-L-threonine:2-oxoglutarate aminotransferase, EC 2.6.1.52
   L-glutamate + 2-Oxo-3-hydroxy-4-phosphobutanoate <-> 2-Oxoglutarate + O-Phospho-4-hydroxy-L-threonine  (cytosol)
   Genes: 926032.3.4149.peg

4. 4-Hydroxy-L-threonine synthase, EC 4.2.3.1
   H2O + O-Phospho-4-hydroxy-L-threonine -> 4-Hydroxy-L-threonine + phosphate  (cytosol)
   Genes: ECOSU61_RS23525

5. NAD-dependent threonine 4-phosphate dehydrogenase, EC 1.1.1.262
   NAD+ + O-Phospho-4-hydroxy-L-threonine <-> 2-Amino-3-oxo-4-phosphonooxybutyrate + H+ + NADH  (cytosol)
   Genes: 926032.3.53_6.peg

6. 4-hydroxythreonine-4-phosphate dehydrogenase, EC 1.1.1.262
   2-Amino-3-oxo-4-phosphonooxybutyrate + H+ -> 3-Amino-2-oxopropyl phosphate + CO2  (cytosol)

7. pyridoxine 5-phosphate synthase, EC 2.6.99.2
   3-Amino-2-oxopropyl phosphate + 1-deoxy-D-xylulose 5-phosphate -> 2 H2O + H+ + Pyridoxine 5-phosphate + phosphate  (cytosol)
   Genes: 926032.3.1284.peg

8. Pyridoxine 5-Phosphate Oxidase, EC 1.4.3.5
   O2 + Pyridoxine 5-phosphate -> Hydrogen peroxide + Pyridoxal 5-phosphate  (cytosol)
   Genes: 926032.3.263.peg

9. Pyridoxal 5-Phosphate Phosphatase, EC 3.1.3.74
   H2O + Pyridoxal 5-phosphate -> phosphate + Pyridoxal  (cytosol)
   Genes: 926032.3.3954_16.peg

10. Pyridoxal Kinase, EC 2.7.1.35
   ATP + Pyridoxal -> ADP + H+ + Pyridoxal 5-phosphate  (cytosol)
   Genes: 926032.3.1140_11.peg or 926032.3.261_11.peg

11. pyridoxine 5-phosphate oxidase (anaerboic, EC 1.4.3.5
   NAD+ + Pyridoxine 5-phosphate -> H+ + NADH + Pyridoxal 5-phosphate  (cytosol)

12. Pyridoxamine Kinase, EC 2.7.1.35
   ATP + Pyridoxamine -> ADP + H+ + Pyridoxamine 5-phosphate  (cytosol)
   Genes: ECOSU61_RS18110 or ECOSU61_RS22275

13. Pyridoxamine 5-Phosphate Oxidase, EC 1.4.3.5
   H2O + O2 + Pyridoxamine 5-phosphate -> Hydrogen peroxide + Ammonium + Pyridoxal 5-phosphate  (cytosol)
   Genes: ECOSU61_RS22265

14. Pyridoxine Kinase, EC 2.7.1.35
   ATP + Pyridoxine -> ADP + H+ + Pyridoxine 5-phosphate  (cytosol)
   Genes: ECOSU61_RS22275 or ECOSU61_RS18110

Genes: ECOSU61_RS23525, ECOSU61_RS21385, ECOSU61_RS00820, ECOSU61_RS15540, 926032.3.4149.peg, 926032.3.263.peg, 926032.3.1284.peg, 926032.3.1052_3.peg, 926032.3.53_6.peg, ECOSU61_RS22265, ECOSU61_RS18110, ECOSU61_RS22275, 926032.3.1140_11.peg, 926032.3.261_11.peg, 926032.3.3954_16.peg

Subsystem: Vitamin B6 metabolism